AGORA2 Escherichia coli 99 0839: Taurine and hypotaurine metabolism
Organism: Escherichia coli 99 0839
3 reactions and 7 genes.

1. 3-Sulfoalanine Carboxy-Lyase, EC 4.1.1.15, 4.1.1.29
   L-cysteate(1-) + proton → Carbon dioxide + Taurine  (cytosol)
   Genes: WP_001295380.1 or WP_000978640.1

2. L-arginine:taurine amidinotransferase
   L-arginine + Taurine ⇌ Ornithine + Taurocyamine  (cytosol)
   Genes: BC42_RS02360 or BC42_RS09315 or BC42_RS18780 or BC42_RS00070

3. Hypotaurine:NAD+ Oxidoreductase
   Water + Hypotaurine + Nicotinamide adenine dinucleotide ⇌ proton + Nicotinamide adenine dinucleotide - reduced + Taurine  (cytosol)
   Genes: WP_000160811.1